One subsystem of Lactobacillus reuteri strain 114g (Tjmoutinho/Lactobacillus), a genome-scale metabolic model of Limosilactobacillus reuteri: 14 reactions and 19 genes.
The model file names no subsystems; reactions are grouped by the subsystem or pathway that their identifiers have in BiGG, VMH, KEGG or MetaCyc, so a group may be only a fragment of its pathway.

1. ATP:D-ribose 5-phosphotransferase, EC 2.7.1.15
   ATP + D-Ribose ⇌ ADP + H+ + ribose-5-phosphate  (cytosol)
   Genes: 1598_._326_._peg_._187 or 1598_._326_._peg_._440

2. ATP:D-ribose-5-phosphate diphosphotransferase, EC 2.7.6.1
   ATP + ribose-5-phosphate ⇌ AMP + H+ + PRPP  (cytosol)
   Genes: 1598_._326_._peg_._1524 or 1598_._326_._peg_._624

3. D-Ribose 1,5-phosphomutase, EC 5.4.2.2, 5.4.2.7
   Ribose 1-phosphate ⇌ ribose-5-phosphate  (cytosol)
   Genes: (1598_._326_._peg_._1405 or 1598_._326_._peg_._1962 or 1598_._326_._peg_._260) or 1598_._326_._peg_._389

4. ATP:2-dehydro-3-deoxy-D-gluconate 6-phosphotransferase, EC 2.7.1.178, 2.7.1.45
   ATP + 2-keto-3-deoxygluconate ⇌ ADP + H+ + 2-Keto-3-deoxy-6-phosphogluconate  (cytosol)
   Genes: 1598_._326_._peg_._1695 or 1598_._326_._peg_._454

5. 2-Deoxy-D-ribose 1-phosphate 1,5-phosphomutase, EC 5.4.2.7
   deoxyribose-1-phosphate ⇌ deoxyribose-5-phosphate  (cytosol)
   Genes: 1598_._326_._peg_._1405 or 1598_._326_._peg_._1962 or 1598_._326_._peg_._260

6. 2-deoxy-D-ribose-5-phosphate acetaldehyde-lyase (D-glyceraldehyde-3-phosphate-forming), EC 4.1.2.4
   deoxyribose-5-phosphate ⇌ Acetaldehyde + Glyceraldehyde3-phosphate  (cytosol)
   Genes: 1598_._326_._peg_._261

7. Sedoheptulose-7-phosphate:D-glyceraldehyde-3-phosphate glycolaldehyde transferase, EC 2.2.1.1
   Glyceraldehyde3-phosphate + Sedoheptulose7-phosphate → ribose-5-phosphate + D-Xylulose5-phosphate  (cytosol)

8. D-Ribulose-5-phosphate 3-epimerase, EC 5.1.3.1
   D-Ribulose5-phosphate ⇌ D-Xylulose5-phosphate  (cytosol)
   Genes: 1598_._326_._peg_._2024 or 1598_._326_._peg_._1990

9. D-Xylulose 5-phosphate D-glyceraldehyde-3-phosphate-lyase (adding phosphate; acetyl-phosphate-forming), EC 4.1.2.22, 4.1.2.9
   Phosphate + D-Xylulose5-phosphate → H2O + Glyceraldehyde3-phosphate + Acetylphosphate  (cytosol)
   Genes: 1598_._326_._peg_._769

10. Deoxyribokinase, EC 2.7.1.15
   ADP + H+ + deoxyribose-5-phosphate ⇌ ATP + Thyminose  (cytosol)
   Genes: 1598_._326_._peg_._187 or 1598_._326_._peg_._440

11. ATP:D-Gluconate 6-phosphotransferase, EC 2.7.1.12
   ATP + GLCN ⇌ ADP + H+ + 6-Phospho-D-gluconate  (cytosol)
   Genes: (1598_._326_._peg_._80 or 1598_._326_._peg_._83) or (1598_._326_._peg_._80 or 1598_._326_._peg_._83)

12. 6-Phospho-D-gluconate:NADP+ 2-oxidoreductase (decarboxylating), EC 1.1.1.351, 1.1.1.44
   NADP + 6-Phospho-D-gluconate → NADPH + CO2 + D-Ribulose5-phosphate  (cytosol)
   Genes: 1598_._326_._peg_._790

13. beta-D-Glucose-6-phosphate:NADP+ 1-oxoreductase, EC 1.1.1.49
   NADP + beta-D-Glucose 6-phosphate ⇌ NADPH + H+ + 6-phospho-D-glucono-1-5-lactone  (cytosol)
   Genes: 1598_._326_._peg_._789

14. 6-Phospho-D-glucono-1,5-lactone lactonohydrolase, EC 3.1.1.31
   H2O + 6-phospho-D-glucono-1-5-lactone → H+ + 6-Phospho-D-gluconate  (cytosol)
   Genes: 1598_._326_._peg_._593

Genes: 1598_._326_._peg_._187, 1598_._326_._peg_._440, 1598_._326_._peg_._1695, 1598_._326_._peg_._454, 1598_._326_._peg_._2024, 1598_._326_._peg_._1990, 1598_._326_._peg_._593, 1598_._326_._peg_._1405, 1598_._326_._peg_._1962, 1598_._326_._peg_._260, 1598_._326_._peg_._261, 1598_._326_._peg_._1524, 1598_._326_._peg_._624, 1598_._326_._peg_._790, 1598_._326_._peg_._769, 1598_._326_._peg_._80, 1598_._326_._peg_._83, 1598_._326_._peg_._789, 1598_._326_._peg_._389

Subsystem: Pentose phosphate pathway